AGORA2 Streptococcus mutans GS 5: Histidine metabolism
Organism: Streptococcus mutans GS 5
15 reactions and 17 genes.

1. ATP phosphoribosyltransferase (ATPPRT), EC 2.4.2.17
   ATP + 5-Phospho-alpha-D-ribose 1-diphosphate -> Diphosphate + 1-(5-Phosphoribosyl)-ATP  (cytosol)
   Genes: 1198676.3.1156_1.peg or 1198676.3.1157_2.peg

2. phosphoribosyl-ATP pyrophosphatase (PRATPP), EC 3.6.1.31
   H2O + 1-(5-Phosphoribosyl)-ATP -> H+ + Diphosphate + 1-(5-Phosphoribosyl)-AMP  (cytosol)
   Genes: 1198676.3.1146_4.peg

3. phosphoribosyl-AMP cyclohydrolase (PRAMPC), EC 3.5.4.19
   H2O + 1-(5-Phosphoribosyl)-AMP -> 1-(5-Phosphoribosyl)-5-[(5-phosphoribosylamino)methylideneamino]imidazole-4-carboxamide  (cytosol)
   Genes: 1198676.3.1148_5.peg

4. 1-(5-phosphoribosyl)-5-[(5-phosphoribosylamino)methylideneamino)imidazole-4-carboxamide isomerase (PRMICI), EC 5.3.1.16
   1-(5-Phosphoribosyl)-5-[(5-phosphoribosylamino)methylideneamino]imidazole-4-carboxamide <-> 5-[(5-phospho-1-deoxyribulos-1-ylamino)methylideneamino]-1-(5-phosphoribosyl)imidazole-4-carboxamide  (cytosol)
   Genes: 1198676.3.1150_6.peg

5. Imidazole-glycerol-3-phosphate synthase (IG3PS), EC 2.4.2.-
   L-glutamine + 5-[(5-phospho-1-deoxyribulos-1-ylamino)methylideneamino]-1-(5-phosphoribosyl)imidazole-4-carboxamide -> 5-Amino-1-(5-Phospho-D-ribosyl)imidazole-4-carboxamide + D-erythro-1-(Imidazol-4-yl)glycerol 3-phosphate + L-glutamate + H+  (cytosol)
   Genes: 1198676.3.1151_7.peg

6. imidazoleglycerol-phosphate dehydratase (IGPDH), EC 4.2.1.19
   D-erythro-1-(Imidazol-4-yl)glycerol 3-phosphate -> H2O + 3-(Imidazol-4-yl)-2-oxopropyl phosphate  (cytosol)
   Genes: 1198676.3.1153_8.peg

7. Histidinol-phosphate aminotransferase (EC 2.6.1.9) (HSTPTr)
   2-Oxoglutarate + L-Histidinol phosphate <-> L-glutamate + 3-(Imidazol-4-yl)-2-oxopropyl phosphate  (cytosol)
   Genes: 1198676.3.1158_9.peg

8. formimidoylglutamase (FGLU), EC 3.5.3.8
   N-Formimidoyl-L-glutamate + H2O + H+ -> Formamide + L-glutamate  (cytosol)
   Genes: SMUGS5_RS00265

9. histidinol-phosphatase (HISTP), EC 3.1.3.15
   H2O + L-Histidinol phosphate -> L-Histidinol + phosphate  (cytosol)
   Genes: 1198676.3.1351_11.peg

10. histidinol dehydrogenase (HISTD), EC 1.1.1.23
   H2O + L-Histidinol + 2 NAD+ -> 3 H+ + L-histidine + 2 NADH  (cytosol)
   Genes: 1198676.3.1155_15.peg

11. Histidine Decarboxylase (HISDC), EC 4.1.1.22, 4.1.1.28
   H+ + L-histidine -> CO2 + Histamine  (cytosol)
   Genes: WP_002280766.1 or SMUGS5_RS03220

12. L-histidinol:NAD+ oxidoreductase (HISTDOX)
   L-Histidinol + NAD+ <-> H+ + L-Histidinal + NADH  (cytosol)
   Genes: (WP_002265597.1 or SMUGS5_RS05740) or (SMUGS5_RS05740 or WP_002265597.1)

13. L-histidinal:NAD+ oxidoreductase (HISTLOX)
   H2O + L-Histidinal + NAD+ -> 2 H+ + L-histidine + NADH  (cytosol)
   Genes: (WP_002265597.1 or SMUGS5_RS05740) or (SMUGS5_RS05740 or WP_002265597.1)

14. iad[c] amidohydrolase (INHINDH), EC 3.5.1.4
   H2O + Indole-3-acetamide -> indole-3-acetate + Ammonium  (cytosol)
   Genes: SMUGS5_RS08690

15. N-Formyl-L-aspartate amidohydrolase (NFASPAH)
   H2O + N-Formyl-L-aspartate <-> L-aspartate + Formate  (cytosol)
   Genes: SMUGS5_RS08260